Nucleotide sugar metabolism in Listeria monocytogenes J0161
Subsystem of Listeria_monocytogenes_J0161_FSL_R2_499 (opencobra/cobratoolbox), a genome-scale metabolic model of Listeria monocytogenes J0161. It holds 3 reactions and 3 genes.

- H+ + dTTP + D-Glucose 1-phosphate -> Diphosphate + dTDP-glucose(2-) in the cytosol. glucose-1-phosphate thymidylyltransferase (EC 2.7.7.24), encoded by 393130.11.peg.1137.
- dTDP-glucose(2-) -> H2O + dTDP-4-dehydro-6-deoxy-alpha-D-glucose(2-) in the cytosol. dTDPglucose 4,6-dehydratase (EC 4.2.1.46), encoded by 393130.11.peg.1139.
- dTDP-4-dehydro-6-deoxy-alpha-D-glucose(2-) -> dTDP-4-dehydro-6-deoxy-L-mannose(2-) in the cytosol. dTDP-4-dehydrorhamnose 3,5-epimerase (EC 5.1.3.13), encoded by 393130.11.peg.1138.